SRR9222246.asm1 (Gibbons-Lab/2021_microbiome_course_data): Fatty acid synthesis
Organism: an organism or community that the file does not name
4 reactions and 6 genes.
The model file names no subsystems; reactions are grouped by the subsystem or pathway that their identifiers have in BiGG, VMH, KEGG or MetaCyc, so a group may be only a fragment of its pathway.

1. Fatty acid biosynthesis (n-C14:1)
   Dodecanoyl-ACP (n-C12:0ACP) + 2 H+ + Malonyl-[acyl-carrier protein] + Nicotinamide adenine dinucleotide phosphate - reduced => Acyl carrier protein + CO2 + H2O + Nicotinamide adenine dinucleotide phosphate + Cis-tetradec-7-enoyl-[acyl-carrier protein] (n-C14:1)  (cytosol)
   Genes: (k141_139_13 and k141_139_14 and k141_139_16 and k141_139_18) or (k141_139_13 and k141_139_14 and k141_139_15 and k141_139_16 and k141_139_18)

2. B-ketoacyl synthetase (octadecanoate), EC 2.3.1.41
   Acetyl-CoA + 23 H+ + 8 Malonyl CoA + 16 Nicotinamide adenine dinucleotide phosphate - reduced => 8 CO2 + 9 Coenzyme A + 7 H2O + 16 Nicotinamide adenine dinucleotide phosphate + Octadecanoate (n-C18:0)  (cytosol)
   Genes: (k141_139_11 and k141_139_14 and k141_139_15 and k141_139_16) or (k141_139_11 and k141_139_14 and k141_139_15 and k141_139_16 and k141_139_18)

3. B-ketoacyl synthetase (n-C18:1)
   Acetyl-CoA + 22 H+ + 8 Malonyl CoA + 15 Nicotinamide adenine dinucleotide phosphate - reduced => 8 CO2 + 9 Coenzyme A + 7 H2O + 15 Nicotinamide adenine dinucleotide phosphate + Octadecenoate (n-C18:1)  (cytosol)
   Genes: (k141_139_11 and k141_139_14 and k141_139_15 and k141_139_16) or (k141_139_11 and k141_139_14 and k141_139_15 and k141_139_16 and k141_139_18)

4. B-ketoacyl synthetase (n-C16:1)
   Acetyl-CoA + 19 H+ + 7 Malonyl CoA + 13 Nicotinamide adenine dinucleotide phosphate - reduced => 7 CO2 + 8 Coenzyme A + 6 H2O + Hexadecenoate (n-C16:1) + 13 Nicotinamide adenine dinucleotide phosphate  (cytosol)
   Genes: (k141_139_11 and k141_139_14 and k141_139_15 and k141_139_16) or (k141_139_11 and k141_139_14 and k141_139_15 and k141_139_16 and k141_139_18)